One subsystem of blankName (saracardoso/Metabolic_Models), a genome-scale metabolic model of Homo sapiens: 27 reactions and 12 genes.

1. MAR04160, EC 3.5.4.16
   GTP + H2O → 6-[(1S,2R)-1,2-dihydroxy-3-triphosphooxypropyl]-7,8-dihydropterin + formate + H+  (cytosol)
   Genes: GCH1
   Evidence: PMID 10727395 Closed in the default model.

2. MAR04163, EC 4.2.3.12
   6-[(1S,2R)-1,2-dihydroxy-3-triphosphooxypropyl]-7,8-dihydropterin → 6-pyruvoyltetrahydropterin + triphosphate  (cytosol)
   Genes: PTS
   Evidence: PMID 7493990 Closed in the default model.

3. MAR04165, EC 1.1.1.153
   6-pyruvoyltetrahydropterin + 2 H+ + 2 NADPH ⇌ 2 NADP+ + tetrahydrobiopterin  (cytosol)
   Genes: SPR

4. MAR04523, EC 1.5.1.34
   dihydrobiopterin + H+ + NADPH ⇌ NADP+ + tetrahydrobiopterin  (cytosol)
   Genes: QDPR
   Evidence: PMID 7317032

5. L-Tryptophan, Tetrahydrobiopterin:Oxygen Oxidoreductase (5-Hydroxylating), EC 1.14.16.4
   O2 + tetrahydrobiopterin + tryptophan → 5-hydroxy-L-tryptophan + dihydrobiopterin + H2O  (cytosol)
   Genes: TPH1 or TPH2

6. MAR08740
   5-methyl-THF + dihydrobiopterin → 5,10-methylene-THF + H+ + tetrahydrobiopterin  (cytosol) Closed in the default model.

7. MAR04166, EC 1.1.1.153, 1.1.1.220
   6-pyruvoyltetrahydropterin + H+ + NADPH → 6-lactoyl-5,6,7,8-tetrahydropterin + NADP+  (cytosol)
   Genes: SPR
   Evidence: PMID 1883349, 2511841

8. MAR04167, EC 1.1.1.153
   6-lactoyl-5,6,7,8-tetrahydropterin + H+ + NADPH → NADP+ + tetrahydrobiopterin  (cytosol)
   Genes: SPR
   Evidence: PMID 1883349

9. MAR04816, EC 3.1.3.1
   6-[(1S,2R)-1,2-dihydroxy-3-triphosphooxypropyl]-7,8-dihydropterin + 3 H2O → dihydroneopterin + 2 H+ + 3 Pi  (cytosol)
   Genes: ALPL or ALPP or ALPG or ALPI
   Evidence: PMID 1730777 Closed in the default model.

10. MAR04833, EC 3.5.4.16
   2,5-diaminopyrimidine nucleoside triphosphate + formate + H+ → formamidopyrimidine nucleoside triphosphate + H2O  (cytosol)
   Genes: GCH1
   Evidence: PMID 10727395 Closed in the default model.

11. MAR04162, EC 3.5.4.16
   GTP + H2O → 6-[(1S,2R)-1,2-dihydroxy-3-triphosphooxypropyl]-7,8-dihydropterin + formate + H+  (nucleus)
   Genes: GCH1
   Evidence: PMID 10727395

12. MAR08738, EC 4.2.3.12
   6-[(1S,2R)-1,2-dihydroxy-3-triphosphooxypropyl]-7,8-dihydropterin → 6-pyruvoyltetrahydropterin + triphosphate  (nucleus)
   Genes: PTS

13. MAR08739, EC 1.1.1.153
   6-pyruvoyltetrahydropterin + 2 H+ + 2 NADPH → 2 NADP+ + tetrahydrobiopterin  (nucleus)
   Genes: SPR

14. MAR04834, EC 3.5.4.16
   2,5-diaminopyrimidine nucleoside triphosphate + formate + H+ → formamidopyrimidine nucleoside triphosphate + H2O  (nucleus)
   Genes: GCH1
   Evidence: PMID 10727395 Closed in the default model.

15. MAR04169, EC 3.5.4.16
   GTP + H2O → formamidopyrimidine nucleoside triphosphate  (cytosol)
   Genes: GCH1
   Evidence: PMID 10727395 Closed in the default model.

16. MAR04170, EC 3.5.4.16
   GTP + H2O → formamidopyrimidine nucleoside triphosphate  (nucleus)
   Genes: GCH1
   Evidence: PMID 10727395 Closed in the default model.

17. MAR04539, EC 4.2.1.96
   4alpha-hydroxytetrahydrobiopterin ⇌ H2O + O2-4a-cyclic-tetrahydrobiopterin  (cytosol)
   Genes: PCBD2 or PCBD1
   Evidence: PMID 10727395, 8921004, 10727395, 10727395, 10727395

18. MAR04541, EC 4.2.1.96
   O2-4a-cyclic-tetrahydrobiopterin ⇌ quinonoid dihydrobiopterin  (cytosol)
   Genes: PCBD2 or PCBD1

19. MAR04543, EC 4.2.1.96
   4alpha-hydroxytetrahydrobiopterin ⇌ H2O + quinonoid dihydrobiopterin  (cytosol)
   Genes: PCBD2 or PCBD1
   Evidence: PMID 1988938, 1355046, 10727395

20. MAR04540, EC 4.2.1.96
   4alpha-hydroxytetrahydrobiopterin ⇌ H2O + O2-4a-cyclic-tetrahydrobiopterin  (nucleus)
   Genes: PCBD2 or PCBD1
   Evidence: PMID 10727395, 8921004, 10727395, 10727395, 10727395

21. MAR04542, EC 4.2.1.96
   O2-4a-cyclic-tetrahydrobiopterin ⇌ quinonoid dihydrobiopterin  (nucleus)
   Genes: PCBD2 or PCBD1
   Evidence: PMID 8921004

22. MAR04544, EC 4.2.1.96
   4alpha-hydroxytetrahydrobiopterin ⇌ H2O + quinonoid dihydrobiopterin  (nucleus)
   Genes: PCBD2 or PCBD1
   Evidence: PMID 1988938, 1355046, 10727395

23. MAR04817, EC 3.5.4.16
   2,5-diamino-6-(5-triphosphoryl-3,4-trihydroxy-2-oxopentyl)-amino-4-oxopyrimidine → 6-[(1S,2R)-1,2-dihydroxy-3-triphosphooxypropyl]-7,8-dihydropterin + H2O  (cytosol)
   Genes: GCH1
   Evidence: PMID 10727395 Closed in the default model.

24. MAR04818, EC 3.5.4.16
   2,5-diamino-6-(5-triphosphoryl-3,4-trihydroxy-2-oxopentyl)-amino-4-oxopyrimidine → 6-[(1S,2R)-1,2-dihydroxy-3-triphosphooxypropyl]-7,8-dihydropterin + H2O  (nucleus)
   Genes: GCH1
   Evidence: PMID 10727395 Closed in the default model.

25. MAR04835, EC 3.5.4.16
   2,5-diamino-6-(5-triphosphoryl-3,4-trihydroxy-2-oxopentyl)-amino-4-oxopyrimidine → 2,5-diaminopyrimidine nucleoside triphosphate  (cytosol)
   Genes: GCH1
   Evidence: PMID 10727395 Closed in the default model.

26. MAR04836, EC 3.5.4.16
   2,5-diamino-6-(5-triphosphoryl-3,4-trihydroxy-2-oxopentyl)-amino-4-oxopyrimidine → 2,5-diaminopyrimidine nucleoside triphosphate  (nucleus)
   Genes: GCH1
   Evidence: PMID 10727395 Closed in the default model.

27. MAR08538, EC 4.2.1.96
   4alpha-hydroxytetrahydrobiopterin → dihydrobiopterin + H2O  (cytosol)
   Genes: PCBD2 or PCBD1

Subsystem: Biopterin metabolism